Chondroitin sulfate degradation in Homo sapiens
Subsystem of ecModel_batch (SysBioChalmers/EnzymeConstrained_humanModels), a genome-scale metabolic model of Homo sapiens. It holds 104 reactions and 13 genes.

reaction | equation | compartment | EC | gene rule | PMID
HMR_7501 | chondroitin sulfate A (GalNAc4S-GlcA) proteoglycan + H2O => L-serine + chondroitin sulfate A (GalNAc4S-GlcA), free chain | lysosome | - | - | -
(No1) | chondroitin sulfate A (GalNAc4S-GlcA), free chain [lysosome] + H2O [lysosome] + 3.0799e-06 prot_P15848 [extracellular] => chondroitin sulfate A (GalNAc4S-GlcA), degradation product 1 [lysosome] + H+ [lysosome] + sulfate [lysosome] | several | - | ARSB | -
(arm) | chondroitin sulfate A (GalNAc4S-GlcA), degradation product 1 + H2O => pmet_HMR_7504 | lysosome | - | HEXB or HEXD or HEXA | -
(No1) | 2.0032e-07 prot_P07686 [extracellular] + pmet_HMR_7504 [lysosome] => chondroitin sulfate A (GalNAc4S-GlcA), degradation product 2 [lysosome] + N-acetylgalactosamine [lysosome] | several | - | HEXB | -
(No1) | chondroitin sulfate A (GalNAc4S-GlcA), degradation product 2 [lysosome] + H2O [lysosome] + 1.0064e-06 prot_P08236 [extracellular] => chondroitin sulfate A (GalNAc4S-GlcA), degradation product 3 [lysosome] + glucuronate [lysosome] | several | - | GUSB | -
(No1) | chondroitin sulfate A (GalNAc4S-GlcA), degradation product 3 [lysosome] + H2O [lysosome] + 3.0799e-06 prot_P15848 [extracellular] => chondroitin sulfate A (GalNAc4S-GlcA), degradation product 4 [lysosome] + H+ [lysosome] + sulfate [lysosome] | several | - | ARSB | -
(arm) | chondroitin sulfate A (GalNAc4S-GlcA), degradation product 4 + H2O => pmet_HMR_7507 | lysosome | - | HEXB or HYAL2 or HEXD or HYAL3 or HEXA | -
(No1) | 2.0032e-07 prot_P07686 [extracellular] + pmet_HMR_7507 [lysosome] => chondroitin sulfate A (GalNAc4S-GlcA), degradation product 5 [lysosome] + N-acetylgalactosamine [lysosome] | several | - | HEXB | -
(No2) | 2.0966e-06 prot_Q12891 [extracellular] + pmet_HMR_7507 [lysosome] => chondroitin sulfate A (GalNAc4S-GlcA), degradation product 5 [lysosome] + N-acetylgalactosamine [lysosome] | several | - | HYAL2 | -
(No3) | 2.0032e-07 prot_Q8WVB3 [extracellular] + pmet_HMR_7507 [lysosome] => chondroitin sulfate A (GalNAc4S-GlcA), degradation product 5 [lysosome] + N-acetylgalactosamine [lysosome] | several | - | HEXD | -
(No4) | 2.0966e-06 prot_O43820 [extracellular] + pmet_HMR_7507 [lysosome] => chondroitin sulfate A (GalNAc4S-GlcA), degradation product 5 [lysosome] + N-acetylgalactosamine [lysosome] | several | - | HYAL3 | -
(No5) | 2.0032e-07 prot_P06865 [extracellular] + pmet_HMR_7507 [lysosome] => chondroitin sulfate A (GalNAc4S-GlcA), degradation product 5 [lysosome] + N-acetylgalactosamine [lysosome] | several | - | HEXA | -
(No2) | 2.0032e-07 prot_Q8WVB3 [extracellular] + pmet_HMR_7504 [lysosome] => chondroitin sulfate A (GalNAc4S-GlcA), degradation product 2 [lysosome] + N-acetylgalactosamine [lysosome] | several | - | HEXD | -
(No3) | 2.0032e-07 prot_P06865 [extracellular] + pmet_HMR_7504 [lysosome] => chondroitin sulfate A (GalNAc4S-GlcA), degradation product 2 [lysosome] + N-acetylgalactosamine [lysosome] | several | - | HEXA | -
(arm) | chondroitin sulfate A (GalNAc4S-GlcA), free chain + 2 H2O => pmet_HMR_7503 | lysosome | - | HEXB or HYAL2 or HEXD or HYAL3 or HEXA | -
(No1) | 2.0032e-07 prot_P07686 [extracellular] + pmet_HMR_7503 [lysosome] => chondroitin sulfate A (GalNAc4S-GlcA), degradation product 2 [lysosome] + H+ [lysosome] + N-acetylgalactosamine [lysosome] + sulfate [lysosome] | several | - | HEXB | -
(No2) | pmet_HMR_7503 [lysosome] + 2.0966e-06 prot_Q12891 [extracellular] => chondroitin sulfate A (GalNAc4S-GlcA), degradation product 2 [lysosome] + H+ [lysosome] + N-acetylgalactosamine [lysosome] + sulfate [lysosome] | several | - | HYAL2 | -
(No3) | 2.0032e-07 prot_Q8WVB3 [extracellular] + pmet_HMR_7503 [lysosome] => chondroitin sulfate A (GalNAc4S-GlcA), degradation product 2 [lysosome] + H+ [lysosome] + N-acetylgalactosamine [lysosome] + sulfate [lysosome] | several | - | HEXD | -
(No4) | pmet_HMR_7503 [lysosome] + 2.0966e-06 prot_O43820 [extracellular] => chondroitin sulfate A (GalNAc4S-GlcA), degradation product 2 [lysosome] + H+ [lysosome] + N-acetylgalactosamine [lysosome] + sulfate [lysosome] | several | - | HYAL3 | -
(No5) | 2.0032e-07 prot_P06865 [extracellular] + pmet_HMR_7503 [lysosome] => chondroitin sulfate A (GalNAc4S-GlcA), degradation product 2 [lysosome] + H+ [lysosome] + N-acetylgalactosamine [lysosome] + sulfate [lysosome] | several | - | HEXA | -
HMR_7513 | chondroitin sulfate B - dermatan sulfate (IdoA2S-GalNAc4S) proteoglycan + H2O => L-serine + chondroitin sulfate B - dermatan sulfate (IdoA2S-GalNAc4S), free chain | lysosome | - | - | -
(No1) | chondroitin sulfate B - dermatan sulfate (IdoA2S-GalNAc4S), free chain [lysosome] + H2O [lysosome] + 3.0799e-06 prot_P15848 [extracellular] => chondroitin sulfate B - dermatan sulfate (IdoA2S-GalNAc4S), degradation product 1 [lysosome] + H+ [lysosome] + sulfate [lysosome] | several | - | ARSB | -
(arm) | chondroitin sulfate B - dermatan sulfate (IdoA2S-GalNAc4S), degradation product 1 + H2O => pmet_HMR_7516 | lysosome | - | HEXB or HEXD or HEXA | -
(No1) | 2.0032e-07 prot_P07686 [extracellular] + pmet_HMR_7516 [lysosome] => chondroitin sulfate B - dermatan sulfate (IdoA2S-GalNAc4S), degradation product 2 [lysosome] + N-acetylgalactosamine [lysosome] | several | - | HEXB | -
(No1) | chondroitin sulfate B - dermatan sulfate (IdoA2S-GalNAc4S), degradation product 2 [lysosome] + H2O [lysosome] + 1.2569e-06 prot_P22304 [extracellular] => chondroitin sulfate B - dermatan sulfate (IdoA2S-GalNAc4S), degradation product 3 [lysosome] + H+ [lysosome] + sulfate [lysosome] | several | - | IDS | -
(No1) | chondroitin sulfate B - dermatan sulfate (IdoA2S-GalNAc4S), degradation product 3 [lysosome] + H2O [lysosome] + 0.00033467 prot_P35475 [extracellular] => chondroitin sulfate A (GalNAc4S-GlcA), degradation product 3 [lysosome] + L-iduronic acid [lysosome] | several | - | IDUA | -
(No2) | 2.0032e-07 prot_Q8WVB3 [extracellular] + pmet_HMR_7516 [lysosome] => chondroitin sulfate B - dermatan sulfate (IdoA2S-GalNAc4S), degradation product 2 [lysosome] + N-acetylgalactosamine [lysosome] | several | - | HEXD | -
(No3) | 2.0032e-07 prot_P06865 [extracellular] + pmet_HMR_7516 [lysosome] => chondroitin sulfate B - dermatan sulfate (IdoA2S-GalNAc4S), degradation product 2 [lysosome] + N-acetylgalactosamine [lysosome] | several | - | HEXA | -
(arm) | chondroitin sulfate B - dermatan sulfate (IdoA2S-GalNAc4S), free chain + 2 H2O => pmet_HMR_7515 | lysosome | - | HEXB or HYAL2 or HEXD or HYAL3 or HEXA | -
(No1) | 2.0032e-07 prot_P07686 [extracellular] + pmet_HMR_7515 [lysosome] => chondroitin sulfate B - dermatan sulfate (IdoA2S-GalNAc4S), degradation product 2 [lysosome] + H+ [lysosome] + N-acetylgalactosamine [lysosome] + sulfate [lysosome] | several | - | HEXB | -
(No2) | 2.0966e-06 prot_Q12891 [extracellular] + pmet_HMR_7515 [lysosome] => chondroitin sulfate B - dermatan sulfate (IdoA2S-GalNAc4S), degradation product 2 [lysosome] + H+ [lysosome] + N-acetylgalactosamine [lysosome] + sulfate [lysosome] | several | - | HYAL2 | -
(No3) | 2.0032e-07 prot_Q8WVB3 [extracellular] + pmet_HMR_7515 [lysosome] => chondroitin sulfate B - dermatan sulfate (IdoA2S-GalNAc4S), degradation product 2 [lysosome] + H+ [lysosome] + N-acetylgalactosamine [lysosome] + sulfate [lysosome] | several | - | HEXD | -
(No4) | 2.0966e-06 prot_O43820 [extracellular] + pmet_HMR_7515 [lysosome] => chondroitin sulfate B - dermatan sulfate (IdoA2S-GalNAc4S), degradation product 2 [lysosome] + H+ [lysosome] + N-acetylgalactosamine [lysosome] + sulfate [lysosome] | several | - | HYAL3 | -
(No5) | 2.0032e-07 prot_P06865 [extracellular] + pmet_HMR_7515 [lysosome] => chondroitin sulfate B - dermatan sulfate (IdoA2S-GalNAc4S), degradation product 2 [lysosome] + H+ [lysosome] + N-acetylgalactosamine [lysosome] + sulfate [lysosome] | several | - | HEXA | -
HMR_7525 | chondroitin sulfate C (GalNAc6S-GlcA) proteoglycan + H2O => L-serine + chondroitin sulfate C (GalNAc6S-GlcA), free chain | lysosome | - | - | -
(No1) | chondroitin sulfate C (GalNAc6S-GlcA), free chain [lysosome] + H2O [lysosome] + 1.5632e-07 prot_P16278 [extracellular] + 1.5632e-07 prot_P10619 [extracellular] + 1.5632e-07 prot_Q99519 [extracellular] + 1.5632e-07 prot_P34059 [extracellular] => chondroitin sulfate C (GalNAc6S-GlcA), degradation product 1 [lysosome] + H+ [lysosome] + sulfate [lysosome] | several | - | CTSA and GALNS and GLB1 and NEU1 | -
(arm) | chondroitin sulfate C (GalNAc6S-GlcA), degradation product 1 + H2O => pmet_HMR_7528 | lysosome | - | HEXB or HEXD or HEXA | -
(No1) | 2.0032e-07 prot_P07686 [extracellular] + pmet_HMR_7528 [lysosome] => chondroitin sulfate C (GalNAc6S-GlcA), degradation product 2 [lysosome] + N-acetylgalactosamine [lysosome] | several | - | HEXB | -
(No1) | chondroitin sulfate C (GalNAc6S-GlcA), degradation product 2 [lysosome] + H2O [lysosome] + 1.0064e-06 prot_P08236 [extracellular] => chondroitin sulfate C (GalNAc6S-GlcA), degradation product 3 [lysosome] + glucuronate [lysosome] | several | - | GUSB | -
(No1) | chondroitin sulfate C (GalNAc6S-GlcA), degradation product 3 [lysosome] + H2O [lysosome] + 1.5632e-07 prot_P16278 [extracellular] + 1.5632e-07 prot_P10619 [extracellular] + 1.5632e-07 prot_Q99519 [extracellular] + 1.5632e-07 prot_P34059 [extracellular] => chondroitin sulfate C (GalNAc6S-GlcA), degradation product 4 [lysosome] + H+ [lysosome] + sulfate [lysosome] | several | - | CTSA and GALNS and GLB1 and NEU1 | -
(arm) | chondroitin sulfate C (GalNAc6S-GlcA), degradation product 4 + H2O => pmet_HMR_7532 | lysosome | - | HEXB or HEXD or HEXA | -
(No1) | 2.0032e-07 prot_P07686 [extracellular] + pmet_HMR_7532 [lysosome] => chondroitin sulfate C (GalNAc6S-GlcA), degradation product 5 [lysosome] + N-acetylgalactosamine [lysosome] | several | - | HEXB | -
(No2) | 2.0032e-07 prot_Q8WVB3 [extracellular] + pmet_HMR_7532 [lysosome] => chondroitin sulfate C (GalNAc6S-GlcA), degradation product 5 [lysosome] + N-acetylgalactosamine [lysosome] | several | - | HEXD | -
(No3) | 2.0032e-07 prot_P06865 [extracellular] + pmet_HMR_7532 [lysosome] => chondroitin sulfate C (GalNAc6S-GlcA), degradation product 5 [lysosome] + N-acetylgalactosamine [lysosome] | several | - | HEXA | -
(arm) | chondroitin sulfate C (GalNAc6S-GlcA), degradation product 3 + 2 H2O => pmet_HMR_7531 | lysosome | - | HEXB or HEXD or HEXA | -
(No1) | 2.0032e-07 prot_P07686 [extracellular] + pmet_HMR_7531 [lysosome] => chondroitin sulfate C (GalNAc6S-GlcA), degradation product 5 [lysosome] + H+ [lysosome] + N-acetylgalactosamine [lysosome] + sulfate [lysosome] | several | - | HEXB | -
(No2) | 2.0032e-07 prot_Q8WVB3 [extracellular] + pmet_HMR_7531 [lysosome] => chondroitin sulfate C (GalNAc6S-GlcA), degradation product 5 [lysosome] + H+ [lysosome] + N-acetylgalactosamine [lysosome] + sulfate [lysosome] | several | - | HEXD | -
(No3) | 2.0032e-07 prot_P06865 [extracellular] + pmet_HMR_7531 [lysosome] => chondroitin sulfate C (GalNAc6S-GlcA), degradation product 5 [lysosome] + H+ [lysosome] + N-acetylgalactosamine [lysosome] + sulfate [lysosome] | several | - | HEXA | -
(No2) | 2.0032e-07 prot_Q8WVB3 [extracellular] + pmet_HMR_7528 [lysosome] => chondroitin sulfate C (GalNAc6S-GlcA), degradation product 2 [lysosome] + N-acetylgalactosamine [lysosome] | several | - | HEXD | -
(No3) | 2.0032e-07 prot_P06865 [extracellular] + pmet_HMR_7528 [lysosome] => chondroitin sulfate C (GalNAc6S-GlcA), degradation product 2 [lysosome] + N-acetylgalactosamine [lysosome] | several | - | HEXA | -
(arm) | chondroitin sulfate C (GalNAc6S-GlcA), free chain + 2 H2O => pmet_HMR_7527 | lysosome | - | HEXB or HEXD or HEXA | -
(No1) | 2.0032e-07 prot_P07686 [extracellular] + pmet_HMR_7527 [lysosome] => chondroitin sulfate C (GalNAc6S-GlcA), degradation product 2 [lysosome] + H+ [lysosome] + N-acetylgalactosamine [lysosome] + sulfate [lysosome] | several | - | HEXB | -
(No2) | 2.0032e-07 prot_Q8WVB3 [extracellular] + pmet_HMR_7527 [lysosome] => chondroitin sulfate C (GalNAc6S-GlcA), degradation product 2 [lysosome] + H+ [lysosome] + N-acetylgalactosamine [lysosome] + sulfate [lysosome] | several | - | HEXD | -
(No3) | 2.0032e-07 prot_P06865 [extracellular] + pmet_HMR_7527 [lysosome] => chondroitin sulfate C (GalNAc6S-GlcA), degradation product 2 [lysosome] + H+ [lysosome] + N-acetylgalactosamine [lysosome] + sulfate [lysosome] | several | - | HEXA | -
HMR_7541 | chondroitin sulfate D (GlcNAc6S-GlcA2S) proteoglycan + H2O => L-serine + chondroitin sulfate D (GlcNAc6S-GlcA2S), free chain | lysosome | - | - | -
(No1) | chondroitin sulfate D (GlcNAc6S-GlcA2S), free chain [lysosome] + H2O [lysosome] + 1.5632e-07 prot_P16278 [extracellular] + 1.5632e-07 prot_P10619 [extracellular] + 1.5632e-07 prot_Q99519 [extracellular] + 1.5632e-07 prot_P34059 [extracellular] => chondroitin sulfate D (GlcNAc6S-GlcA2S), degradation product 1 [lysosome] + H+ [lysosome] + sulfate [lysosome] | several | - | CTSA and GALNS and GLB1 and NEU1 | -
(arm) | chondroitin sulfate D (GlcNAc6S-GlcA2S), degradation product 1 + H2O => pmet_HMR_7544 | lysosome | - | HEXB or HEXD or HEXA | -
(No1) | 2.0032e-07 prot_P07686 [extracellular] + pmet_HMR_7544 [lysosome] => chondroitin sulfate D (GlcNAc6S-GlcA2S), degradation product 2 [lysosome] + N-acetylgalactosamine [lysosome] | several | - | HEXB | -
HMR_7545 | chondroitin sulfate D (GlcNAc6S-GlcA2S), degradation product 2 + H2O => chondroitin sulfate D (GlcNAc6S-GlcA2S), degradation product 3 + H+ + sulfate | lysosome | - | - | -
(No1) | chondroitin sulfate D (GlcNAc6S-GlcA2S), degradation product 3 [lysosome] + H2O [lysosome] + 1.0064e-06 prot_P08236 [extracellular] => chondroitin sulfate D (GlcNAc6S-GlcA2S), degradation product 4 [lysosome] + glucuronate [lysosome] | several | - | GUSB | -
(No1) | chondroitin sulfate D (GlcNAc6S-GlcA2S), degradation product 4 [lysosome] + H2O [lysosome] + 1.5632e-07 prot_P16278 [extracellular] + 1.5632e-07 prot_P10619 [extracellular] + 1.5632e-07 prot_Q99519 [extracellular] + 1.5632e-07 prot_P34059 [extracellular] => chondroitin sulfate D (GlcNAc6S-GlcA2S), degradation product 5 [lysosome] + H+ [lysosome] + sulfate [lysosome] | several | - | CTSA and GALNS and GLB1 and NEU1 | -
(arm) | chondroitin sulfate D (GlcNAc6S-GlcA2S), degradation product 5 + H2O => pmet_HMR_7549 | lysosome | - | HEXB or HEXD or HEXA | -
(No1) | 2.0032e-07 prot_P07686 [extracellular] + pmet_HMR_7549 [lysosome] => chondroitin sulfate D (GlcNAc6S-GlcA2S), degradation product 6 [lysosome] + N-acetylgalactosamine [lysosome] | several | - | HEXB | -
(No2) | 2.0032e-07 prot_Q8WVB3 [extracellular] + pmet_HMR_7549 [lysosome] => chondroitin sulfate D (GlcNAc6S-GlcA2S), degradation product 6 [lysosome] + N-acetylgalactosamine [lysosome] | several | - | HEXD | -
(No3) | 2.0032e-07 prot_P06865 [extracellular] + pmet_HMR_7549 [lysosome] => chondroitin sulfate D (GlcNAc6S-GlcA2S), degradation product 6 [lysosome] + N-acetylgalactosamine [lysosome] | several | - | HEXA | -
(arm) | chondroitin sulfate D (GlcNAc6S-GlcA2S), degradation product 4 + 2 H2O => pmet_HMR_7548 | lysosome | - | HEXB or HEXD or HEXA | -
(No1) | 2.0032e-07 prot_P07686 [extracellular] + pmet_HMR_7548 [lysosome] => chondroitin sulfate D (GlcNAc6S-GlcA2S), degradation product 6 [lysosome] + H+ [lysosome] + N-acetylgalactosamine [lysosome] + sulfate [lysosome] | several | - | HEXB | -
(No2) | 2.0032e-07 prot_Q8WVB3 [extracellular] + pmet_HMR_7548 [lysosome] => chondroitin sulfate D (GlcNAc6S-GlcA2S), degradation product 6 [lysosome] + H+ [lysosome] + N-acetylgalactosamine [lysosome] + sulfate [lysosome] | several | - | HEXD | -
(No3) | 2.0032e-07 prot_P06865 [extracellular] + pmet_HMR_7548 [lysosome] => chondroitin sulfate D (GlcNAc6S-GlcA2S), degradation product 6 [lysosome] + H+ [lysosome] + N-acetylgalactosamine [lysosome] + sulfate [lysosome] | several | - | HEXA | -
(No2) | 2.0032e-07 prot_Q8WVB3 [extracellular] + pmet_HMR_7544 [lysosome] => chondroitin sulfate D (GlcNAc6S-GlcA2S), degradation product 2 [lysosome] + N-acetylgalactosamine [lysosome] | several | - | HEXD | -
(No3) | 2.0032e-07 prot_P06865 [extracellular] + pmet_HMR_7544 [lysosome] => chondroitin sulfate D (GlcNAc6S-GlcA2S), degradation product 2 [lysosome] + N-acetylgalactosamine [lysosome] | several | - | HEXA | -
(arm) | chondroitin sulfate D (GlcNAc6S-GlcA2S), free chain + 2 H2O => pmet_HMR_7543 | lysosome | - | HEXB or HEXD or HEXA | -
(No1) | 2.0032e-07 prot_P07686 [extracellular] + pmet_HMR_7543 [lysosome] => chondroitin sulfate D (GlcNAc6S-GlcA2S), degradation product 2 [lysosome] + H+ [lysosome] + N-acetylgalactosamine [lysosome] + sulfate [lysosome] | several | - | HEXB | -
(No2) | 2.0032e-07 prot_Q8WVB3 [extracellular] + pmet_HMR_7543 [lysosome] => chondroitin sulfate D (GlcNAc6S-GlcA2S), degradation product 2 [lysosome] + H+ [lysosome] + N-acetylgalactosamine [lysosome] + sulfate [lysosome] | several | - | HEXD | -
(No3) | 2.0032e-07 prot_P06865 [extracellular] + pmet_HMR_7543 [lysosome] => chondroitin sulfate D (GlcNAc6S-GlcA2S), degradation product 2 [lysosome] + H+ [lysosome] + N-acetylgalactosamine [lysosome] + sulfate [lysosome] | several | - | HEXA | -
HMR_7557 | chondroitin sulfate E (GalNAc4,6diS-GlcA) proteoglycan + H2O => L-serine + chondroitin sulfate E (GalNAc4,6diS-GlcA), free chain | lysosome | - | - | -
(No1) | chondroitin sulfate E (GalNAc4,6diS-GlcA), free chain [lysosome] + H2O [lysosome] + 3.0799e-06 prot_P15848 [extracellular] => chondroitin sulfate E (GalNAc4,6diS-GlcA), degradation product 1 [lysosome] + H+ [lysosome] + sulfate [lysosome] | several | - | ARSB | -
(No1) | chondroitin sulfate E (GalNAc4,6diS-GlcA), degradation product 1 [lysosome] + H2O [lysosome] + 1.5632e-07 prot_P16278 [extracellular] + 1.5632e-07 prot_P10619 [extracellular] + 1.5632e-07 prot_Q99519 [extracellular] + 1.5632e-07 prot_P34059 [extracellular] => chondroitin sulfate E (GalNAc4,6diS-GlcA), degradation product 2 [lysosome] + H+ [lysosome] + sulfate [lysosome] | several | - | CTSA and GALNS and GLB1 and NEU1 | -
(arm) | chondroitin sulfate E (GalNAc4,6diS-GlcA), degradation product 2 + H2O => pmet_HMR_7561 | lysosome | - | HEXB or HEXD or HEXA | -
(No1) | 2.0032e-07 prot_P07686 [extracellular] + pmet_HMR_7561 [lysosome] => chondroitin sulfate E (GalNAc4,6diS-GlcA), degradation product 3 [lysosome] + N-acetylgalactosamine [lysosome] | several | - | HEXB | -
(No1) | chondroitin sulfate E (GalNAc4,6diS-GlcA), degradation product 3 [lysosome] + H2O [lysosome] + 1.0064e-06 prot_P08236 [extracellular] => chondroitin sulfate E (GalNAc4,6diS-GlcA), degradation product 4 [lysosome] + glucuronate [lysosome] | several | - | GUSB | -
(arm) | chondroitin sulfate E (GalNAc4,6diS-GlcA), degradation product 4 + 3 H2O => pmet_HMR_7563 | lysosome | - | HEXB or HEXD or HEXA | -
(No1) | 2.0032e-07 prot_P07686 [extracellular] + pmet_HMR_7563 [lysosome] => chondroitin sulfate E (GalNAc4,6diS-GlcA), degradation product 7 [lysosome] + 2 H+ [lysosome] + N-acetylgalactosamine [lysosome] + 2 sulfate [lysosome] | several | - | HEXB | -
(No2) | 2.0032e-07 prot_Q8WVB3 [extracellular] + pmet_HMR_7563 [lysosome] => chondroitin sulfate E (GalNAc4,6diS-GlcA), degradation product 7 [lysosome] + 2 H+ [lysosome] + N-acetylgalactosamine [lysosome] + 2 sulfate [lysosome] | several | - | HEXD | -
(No3) | 2.0032e-07 prot_P06865 [extracellular] + pmet_HMR_7563 [lysosome] => chondroitin sulfate E (GalNAc4,6diS-GlcA), degradation product 7 [lysosome] + 2 H+ [lysosome] + N-acetylgalactosamine [lysosome] + 2 sulfate [lysosome] | several | - | HEXA | -
(No1) | chondroitin sulfate E (GalNAc4,6diS-GlcA), degradation product 4 [lysosome] + H2O [lysosome] + 3.0799e-06 prot_P15848 [extracellular] => chondroitin sulfate E (GalNAc4,6diS-GlcA), degradation product 5 [lysosome] + H+ [lysosome] + sulfate [lysosome] | several | - | ARSB | -
(arm) | chondroitin sulfate E (GalNAc4,6diS-GlcA), degradation product 5 + H2O => pmet_HMR_7565 | lysosome | - | CTSA or HYAL2 or GALNS or GLB1 or HYAL3 | -
(No1) | 1.5632e-07 prot_P10619 [extracellular] + pmet_HMR_7565 [lysosome] => chondroitin sulfate E (GalNAc4,6diS-GlcA), degradation product 6 [lysosome] + H+ [lysosome] + sulfate [lysosome] | several | - | CTSA | -
(arm) | chondroitin sulfate E (GalNAc4,6diS-GlcA), degradation product 6 + H2O => pmet_HMR_7566 | lysosome | - | HEXB or HEXD or HEXA | -
(No1) | 2.0032e-07 prot_P07686 [extracellular] + pmet_HMR_7566 [lysosome] => chondroitin sulfate E (GalNAc4,6diS-GlcA), degradation product 7 [lysosome] + N-acetylgalactosamine [lysosome] | several | - | HEXB | -
(No2) | 2.0032e-07 prot_Q8WVB3 [extracellular] + pmet_HMR_7566 [lysosome] => chondroitin sulfate E (GalNAc4,6diS-GlcA), degradation product 7 [lysosome] + N-acetylgalactosamine [lysosome] | several | - | HEXD | -
(No3) | 2.0032e-07 prot_P06865 [extracellular] + pmet_HMR_7566 [lysosome] => chondroitin sulfate E (GalNAc4,6diS-GlcA), degradation product 7 [lysosome] + N-acetylgalactosamine [lysosome] | several | - | HEXA | -
(No2) | 2.0966e-06 prot_Q12891 [extracellular] + pmet_HMR_7565 [lysosome] => chondroitin sulfate E (GalNAc4,6diS-GlcA), degradation product 6 [lysosome] + H+ [lysosome] + sulfate [lysosome] | several | - | HYAL2 | -
(No3) | 5.1824e-05 prot_P34059 [extracellular] + pmet_HMR_7565 [lysosome] => chondroitin sulfate E (GalNAc4,6diS-GlcA), degradation product 6 [lysosome] + H+ [lysosome] + sulfate [lysosome] | several | - | GALNS | -
(No4) | 1.9069e-06 prot_P16278 [extracellular] + pmet_HMR_7565 [lysosome] => chondroitin sulfate E (GalNAc4,6diS-GlcA), degradation product 6 [lysosome] + H+ [lysosome] + sulfate [lysosome] | several | - | GLB1 | -
(No5) | 2.0966e-06 prot_O43820 [extracellular] + pmet_HMR_7565 [lysosome] => chondroitin sulfate E (GalNAc4,6diS-GlcA), degradation product 6 [lysosome] + H+ [lysosome] + sulfate [lysosome] | several | - | HYAL3 | -
(No2) | 2.0032e-07 prot_Q8WVB3 [extracellular] + pmet_HMR_7561 [lysosome] => chondroitin sulfate E (GalNAc4,6diS-GlcA), degradation product 3 [lysosome] + N-acetylgalactosamine [lysosome] | several | - | HEXD | -
(No3) | 2.0032e-07 prot_P06865 [extracellular] + pmet_HMR_7561 [lysosome] => chondroitin sulfate E (GalNAc4,6diS-GlcA), degradation product 3 [lysosome] + N-acetylgalactosamine [lysosome] | several | - | HEXA | -
(arm) | chondroitin sulfate E (GalNAc4,6diS-GlcA), free chain + 3 H2O => pmet_HMR_7559 | lysosome | - | HEXB or HYAL2 or HEXD or HYAL3 or HEXA | -
(No1) | 2.0032e-07 prot_P07686 [extracellular] + pmet_HMR_7559 [lysosome] => chondroitin sulfate E (GalNAc4,6diS-GlcA), degradation product 3 [lysosome] + 2 H+ [lysosome] + N-acetylgalactosamine [lysosome] + 2 sulfate [lysosome] | several | - | HEXB | -
(No2) | 2.0966e-06 prot_Q12891 [extracellular] + pmet_HMR_7559 [lysosome] => chondroitin sulfate E (GalNAc4,6diS-GlcA), degradation product 3 [lysosome] + 2 H+ [lysosome] + N-acetylgalactosamine [lysosome] + 2 sulfate [lysosome] | several | - | HYAL2 | -
(No3) | 2.0032e-07 prot_Q8WVB3 [extracellular] + pmet_HMR_7559 [lysosome] => chondroitin sulfate E (GalNAc4,6diS-GlcA), degradation product 3 [lysosome] + 2 H+ [lysosome] + N-acetylgalactosamine [lysosome] + 2 sulfate [lysosome] | several | - | HEXD | -
(No4) | 2.0966e-06 prot_O43820 [extracellular] + pmet_HMR_7559 [lysosome] => chondroitin sulfate E (GalNAc4,6diS-GlcA), degradation product 3 [lysosome] + 2 H+ [lysosome] + N-acetylgalactosamine [lysosome] + 2 sulfate [lysosome] | several | - | HYAL3 | -
(No5) | 2.0032e-07 prot_P06865 [extracellular] + pmet_HMR_7559 [lysosome] => chondroitin sulfate E (GalNAc4,6diS-GlcA), degradation product 3 [lysosome] + 2 H+ [lysosome] + N-acetylgalactosamine [lysosome] + 2 sulfate [lysosome] | several | - | HEXA | -

Genes: ARSB, HEXB, HYAL2, HEXD, HYAL3, HEXA, GUSB, IDS, IDUA, CTSA, GALNS, GLB1, NEU1